# Cardiolipin Biosynthesis CL(16:0/18:1(11Z)/16:0/22:6(4Z,7Z,10Z,13Z,16Z,19Z)) (SMP0068603, PW069616)

Organism: Mus musculus
Category: Metabolic

## Steps
1. NADH + Dihydroxyacetone phosphate + Hydrogen Ion => NAD + Glycerol 3-phosphate; catalysed by Glycerol-3-phosphate dehydrogenase [NAD(+)], cytoplasmic (Gpd1)
2. Palmityl-CoA + Glycerol 3-phosphate => Coenzyme A + LPA(16:0/0:0); catalysed by Glycerol-3-phosphate acyltransferase 1, mitochondrial (Gpam)
3. LPA(16:0/0:0) + cis-Vaccenoyl-CoA => Coenzyme A + PA(16:0/18:1(11Z)); catalysed by 1-acyl-sn-glycerol-3-phosphate acyltransferase epsilon (Agpat5)
4. Transport: PA(16:0/18:1(11Z)) [Mitochondrial Outer Membrane] => PA(16:0/18:1(11Z)) [Mitochondrial Inner Membrane]
5. Cytidine triphosphate + PA(16:0/18:1(11Z)) => CDP-DG(16:0/18:1(11Z)) + Pyrophosphate; catalysed by Phosphatidate cytidylyltransferase 2 (Cds2); EC 2.7.7.41
6. CDP-DG(16:0/18:1(11Z)) + Glycerol 3-phosphate => Cytidine monophosphate + PGP(16:0/18:1(11Z)); catalysed by CDP-diacylglycerol--glycerol-3-phosphate 3-phosphatidyltransferase, mitochondrial (Pgs1); EC 2.7.8.5
7. Water + PGP(16:0/18:1(11Z)) => PG(16:0/18:1(11Z)) + Phosphate; catalysed by Phosphatidylglycerophosphatase and protein-tyrosine phosphatase 1 (Ptpmt1)
8. CDP-DG(16:0/22:6(4Z,7Z,10Z,13Z,16Z,19Z)) + PG(16:0/18:1(11Z)) => Cytidine monophosphate + CL(16:0/18:1(11Z)/16:0/22:6(4Z,7Z,10Z,13Z,16Z,19Z)); catalysed by Cardiolipin synthase (CMP-forming) (Crls1)

## Linked pathways
Glycolysis via Dihydroxyacetone phosphate

## Proteins
Glycerol-3-phosphate acyltransferase 1, mitochondrial (Gpam, Q61586); Phosphatidylglycerophosphatase and protein-tyrosine phosphatase 1 (Ptpmt1, Q66GT5); CDP-diacylglycerol--glycerol-3-phosphate 3-phosphatidyltransferase, mitochondrial (Pgs1, Q8BHF7); Phosphatidate cytidylyltransferase 2 (Cds2, Q99L43); 1-acyl-sn-glycerol-3-phosphate acyltransferase epsilon (Agpat5, Q9D1E8); Cardiolipin synthase (CMP-forming) (Crls1, Q80ZM8); Glycerol-3-phosphate dehydrogenase [NAD(+)], cytoplasmic (Gpd1, P13707)

## Metabolites
CDP-DG(16:0/18:1(11Z)); CDP-DG(16:0/22:6(4Z,7Z,10Z,13Z,16Z,19Z)); CL(16:0/18:1(11Z)/16:0/22:6(4Z,7Z,10Z,13Z,16Z,19Z)); Coenzyme A; Cytidine monophosphate; Cytidine triphosphate; Dihydroxyacetone phosphate; Glycerol 3-phosphate; Hydrogen Ion; LPA(16:0/0:0); NAD; NADH; PA(16:0/18:1(11Z)); PG(16:0/18:1(11Z)); PGP(16:0/18:1(11Z)); Palmityl-CoA; Phosphate; Pyrophosphate; Water; cis-Vaccenoyl-CoA

## Description
Cardiolipin (CL) is an important component of the inner mitochondrial membrane where it constitutes about 20% of the total lipid composition. It is essential for the optimal function of numerous enzymes that are involved in mitochondrial energy metabolism (Wikipedia). Cardiolipin biosynthesis occurs mainly in the mitochondria, but there also exists an alternative synthesis route for CDP-diacylglycerol that takes place in the endoplasmic reticulum. This second route may supplement this pathway. All membrane-localized enzymes are coloured dark green in the image. First, dihydroxyacetone phosphate (or glycerone phosphate) from glycolysis is used by the cytosolic enzyme glycerol-3-phosphate dehydrogenase [NAD(+)] to synthesize sn-glycerol 3-phosphate. Second, the mitochondrial outer membrane enzyme glycerol-3-phosphate acyltransferase esterifies an acyl-group to the sn-1 position of sn-glycerol 3-phosphate to form 1-acyl-sn-glycerol 3-phosphate (lysophosphatidic acid or LPA). Third, the enzyme 1-acyl-sn-glycerol-3-phosphate acyltransferase converts LPA into phosphatidic acid (PA or 1,2-diacyl-sn-glycerol 3-phosphate) by esterifying an acyl-group to the sn-2 position of the glycerol backbone. PA is then transferred to the inner mitochondrial membrane to continue cardiolipin synthesis. Fourth, magnesium-dependent phosphatidate cytidylyltransferase catalyzes the conversion of PA into CDP-diacylglycerol. Fifth, CDP-diacylglycerol--glycerol-3-phosphate 3-phosphatidyltransferase synthesizes phosphatidylglycerophosphate (PGP). Sixth, phosphatidylglycerophosphatase and protein-tyrosine phosphatase dephosphorylates PGP to form phosphatidylglycerol (PG). Last, cardiolipin synthase catalyzes the synthesis of cardiolipin by transferring a phosphatidyl group from a second CDP-diacylglycerol to PG. It requires a divalent metal cation cofactor.